Path2Models BMID000000140943: Biosynthesis of ansamycins
Organism: Mycoplasma arthritidis (strain 158L3-1)
1 reaction and 1 gene.
The model assigns no subsystems; reactions are grouped by the KEGG pathway of their KEGG reaction, so a group may be only a fragment of its pathway. Arrows are two-way because the pipeline did not curate directions.

1. sedoheptulose-7-phosphate:D-glyceraldehyde-3-phosphate glycolaldehydetransferase, EC 2.2.1.-, 2.2.1.1
   sedoheptulose 7-phosphate(2-) + 1-deoxy-1-imino-D-erythrose 4-phosphate ⇌ 3-amino-3-deoxy-D-fructose 6-phosphate + D-ribose 5-phosphate  (intracellular)
   Genes: MARTH_orf277